One subsystem of Model Exported from COBRA Toolbox (emilpaulitz/PCM), a genome-scale metabolic model of an organism or community that the file does not name: 4 reactions and 35 genes.

- H2O, water + H+, proton + Nicotinamide → Ammonia + Nicotinate in the chloroplast. nicotinamide amidohydrolase (EC 3.5.1.19), encoded by GRMZM2G022192_T01.CDS or GRMZM5G819320_T01.CDS or GRMZM2G022192_T03.CDS or GRMZM5G819320_T02.CDS or GRMZM2G022192_T02.CDS or GRMZM2G443495_T02.CDS or GRMZM2G053466_T07.CDS or GRMZM2G169087_T01.CDS or GRMZM2G117614_T01.CDS or GRMZM2G053466_T08.CDS or GRMZM2G117614_T04.CDS or GRMZM2G111309_T01.CDS or GRMZM2G053466_T04.CDS or GRMZM2G443495_T04.CDS or GRMZM2G443495_T05.CDS or GRMZM2G159542_T02.CDS or GRMZM2G117614_T03.CDS or GRMZM2G443495_T01.CDS or GRMZM2G053466_T03.CDS or GRMZM2G159542_T01.CDS or GRMZM2G053466_T01.CDS or GRMZM2G053466_T02.CDS or GRMZM2G103825_T01.CDS or GRMZM2G023023_T01.CDS or GRMZM2G053466_T06.CDS or GRMZM2G443495_T03.CDS or GRMZM2G117614_T02.CDS or GRMZM2G053466_T05.CDS. Evidence and GPR from Uniprot or BRENDA
- H2O, water + Adenosine 5-triphosphate + 5-Phosphoribosyl 1-pyrophosphate + Nicotinate → Adenosine 5-diphosphate + Orthophosphate + Diphosphate, Pyrophosphate + H+, proton + Nicotinic acid ribonucleotide in the chloroplast. 5-phospho-alpha-D-ribose 1-diphosphate:nicotinate ligase (ADP, diphosphate-forming) (EC 6.3.4.21), encoded by Potri.007G045400 or Potri.005G139800. Evidence and GPR from Uniprot or BRENDA
- Adenosine 5-triphosphate + H+, proton + Nicotinic acid ribonucleotide → Diphosphate, Pyrophosphate + Deamino-NAD+ in the chloroplast. ATP:nicotinamide-nucleotide adenylyltransferase (EC 2.7.7.1, 2.7.7.18), encoded by Potri.005G032300 or Potri.013G021900 or Potri.T047200. Evidence and GPR from Uniprot or BRENDA
- H2O, water + Adenosine 5-triphosphate + Glutamine + Deamino-NAD+ → NAD+ + Diphosphate, Pyrophosphate + Adenosine 5-monophosphate + Glutamate + H+, proton in the chloroplast. deamido-NAD+:L-glutamine amido-ligase (AMP-forming) (EC 6.3.5.1), encoded by Potri.003G143700 or Potri.001G087400. Evidence and GPR from Uniprot or BRENDA

Genes: GRMZM2G022192_T01.CDS, GRMZM5G819320_T01.CDS, GRMZM2G022192_T03.CDS, GRMZM5G819320_T02.CDS, GRMZM2G022192_T02.CDS, GRMZM2G443495_T02.CDS, GRMZM2G053466_T07.CDS, GRMZM2G169087_T01.CDS, GRMZM2G117614_T01.CDS, GRMZM2G053466_T08.CDS, GRMZM2G117614_T04.CDS, GRMZM2G111309_T01.CDS, GRMZM2G053466_T04.CDS, GRMZM2G443495_T04.CDS, GRMZM2G443495_T05.CDS, GRMZM2G159542_T02.CDS, GRMZM2G117614_T03.CDS, GRMZM2G443495_T01.CDS, GRMZM2G053466_T03.CDS, GRMZM2G159542_T01.CDS, GRMZM2G053466_T01.CDS, GRMZM2G053466_T02.CDS, GRMZM2G103825_T01.CDS, GRMZM2G023023_T01.CDS, GRMZM2G053466_T06.CDS, GRMZM2G443495_T03.CDS, GRMZM2G117614_T02.CDS, GRMZM2G053466_T05.CDS, Potri.003G143700, Potri.001G087400, Potri.007G045400, Potri.005G139800, Potri.005G032300, Potri.013G021900, Potri.T047200

Subsystem: MetaCyc:NAD salvage pathway V (PNC V cycle)